# Vitamin B6 metabolism - Xanthomonas citri pv. citri mf20
KEGG pathway xcf00750
Organism: Xanthomonas citri pv. citri mf20 (Prokaryotes > Bacteria > other Gammaproteobacteria > Xanthomonas)
Projected from a reference pathway through KEGG orthologs, so not all of it need apply to this organism.
Class: Metabolism > Metabolism of cofactors and vitamins

## Pyridoxal phosphate biosynthesis, erythrose-4P => pyridoxal-P (module M00124, partly present)
(1) D-Erythrose 4-phosphate <=> 4-Phospho-D-erythronate. Reaction R01825. No gene is listed for this step.
(2) 4-Phospho-D-erythronate <=> 2-Oxo-3-hydroxy-4-phosphobutanoate. Reaction R04210. No gene is listed for this step.
(3) 2-Oxo-3-hydroxy-4-phosphobutanoate <=> O-Phospho-4-hydroxy-L-threonine. O-Phospho-4-hydroxy-L-threonine + 2-Oxoglutarate <=> 2-Oxo-3-hydroxy-4-phosphobutanoate + L-Glutamate (R05085, EC 2.6.1.52). Catalysed by phosphoserine aminotransferase: J172_01792.
(4) O-Phospho-4-hydroxy-L-threonine => 2-Amino-3-oxo-4-phosphonooxybutyrate. O-Phospho-4-hydroxy-L-threonine + NAD+ <=> 2-Amino-3-oxo-4-phosphonooxybutyrate + NADH + H+ (R05681, EC 1.1.1.262). Catalysed by 4-hydroxythreonine-4-phosphate dehydrogenase: J172_00982.
(5) 2-Amino-3-oxo-4-phosphonooxybutyrate => 3-Amino-2-oxopropyl phosphate. 2-Amino-3-oxo-4-phosphonooxybutyrate <=> 3-Amino-2-oxopropyl phosphate + CO2 (R07406, EC 1.1.1.262). Catalysed by 4-hydroxythreonine-4-phosphate dehydrogenase: J172_00982.
(6) 3-Amino-2-oxopropyl phosphate => Pyridoxine phosphate. 3-Amino-2-oxopropyl phosphate + 1-Deoxy-D-xylulose 5-phosphate <=> Pyridoxine phosphate + Orthophosphate + 2 H2O (R05838, EC 2.6.99.2). Catalysed by pyridoxine 5-phosphate synthase: J172_00116.
(7) Pyridoxine phosphate => Pyridoxal phosphate. Pyridoxine phosphate + Oxygen <=> Hydrogen peroxide + Pyridoxal phosphate (R00278, EC 1.4.3.5). Catalysed by pyridoxamine 5'-phosphate oxidase: J172_03186.

## Further reactions
  O-Phospho-4-hydroxy-L-threonine => 4-Hydroxy-L-threonine. O-Phospho-4-hydroxy-L-threonine + H2O <=> 4-Hydroxy-L-threonine + Orthophosphate (R05086, EC 4.2.3.1). Catalysed by threonine synthase: J172_01970.
  Pyridoxal => Pyridoxal phosphate. ATP + Pyridoxal <=> ADP + Pyridoxal phosphate (R00174, EC 2.7.1.35). Catalysed by pyridoxine kinase: J172_01666.
  Pyridoxine <=> Pyridoxal. Pyridoxine + Oxygen <=> Pyridoxal + Hydrogen peroxide (R01711, EC 1.4.3.5). Catalysed by pyridoxamine 5'-phosphate oxidase: J172_03186.
  Pyridoxine => Pyridoxine phosphate. ATP + Pyridoxine <=> ADP + Pyridoxine phosphate (R01909, EC 2.7.1.35). Catalysed by pyridoxine kinase: J172_01666.
  Pyridoxamine phosphate => Pyridoxal phosphate. Pyridoxamine phosphate + H2O + Oxygen <=> Pyridoxal phosphate + Ammonia + Hydrogen peroxide (R00277, EC 1.4.3.5). Catalysed by pyridoxamine 5'-phosphate oxidase: J172_03186.
  Pyridoxamine <=> Pyridoxal. Pyridoxamine + H2O + Oxygen <=> Pyridoxal + Ammonia + Hydrogen peroxide (R01710, EC 1.4.3.5). Catalysed by pyridoxamine 5'-phosphate oxidase: J172_03186.
  Pyridoxamine => Pyridoxamine phosphate. ATP + Pyridoxamine <=> ADP + Pyridoxamine phosphate (R02493, EC 2.7.1.35). Catalysed by pyridoxine kinase: J172_01666.

## Compounds on the reference map, across all species
Pyridoxal phosphate; L-Glutamine; D-Ribose 5-phosphate; D-Glyceraldehyde 3-phosphate; Succinate semialdehyde; Pyridoxal; Glycolaldehyde; D-Erythrose 4-phosphate; Pyridoxine; Pyridoxamine; Pyridoxine phosphate; Pyridoxamine phosphate; 4-Pyridoxate; 4-Pyridoxolactone; 2-(Acetamidomethylene)succinate; 3-Hydroxy-2-methylpyridine-5-carboxylate; 4-Phospho-D-erythronate; 2-(Hydroxymethyl)-4-oxobutanoate; 3-Hydroxy-2-methylpyridine-4,5-dicarboxylate; 2-(Hydroxymethyl)-3-(acetamidomethylene)succinate; 3-Hydroxy-4-hydroxymethyl-2-methylpyridine-5-carboxylate; 2-Methyl-3-hydroxy-5-formylpyridine-4-carboxylate; Isopyridoxal; 5-Pyridoxolactone; 2-Oxo-3-hydroxy-4-phosphobutanoate; O-Phospho-4-hydroxy-L-threonine; 4-Hydroxy-L-threonine; 2-Amino-3-oxo-4-phosphonooxybutyrate; 3-Amino-2-oxopropyl phosphate

## Related pathways
  Glycolysis / Gluconeogenesis; Pentose phosphate pathway; Glyoxylate and dicarboxylate metabolism; Butanoate metabolism; Thiamine metabolism
